Pathway: Biosynthesis of nucleotide sugars - Pseudomonas soli
KEGG pathway pmos01250
Organism: Pseudomonas soli (Prokaryotes > Bacteria > other Gammaproteobacteria > Pseudomonas)
Projected from a reference pathway through KEGG orthologs, so not all of it need apply to this organism.
Only part of this genome's gene assignments is listed here.
Class: Pathway map

UDP-GlcNAc biosynthesis, prokaryotes, Fru-6P => UDP-GlcNAc (module M00909, complete in this genome)
(1) D-Fructose 6-phosphate => D-Glucosamine 6-phosphate. L-Glutamine + D-Fructose 6-phosphate <=> L-Glutamate + D-Glucosamine 6-phosphate (R00768, EC 2.6.1.16). Catalysed by glutamine---fructose-6-phosphate transaminase (isomerizing): O165_017730.
(2) D-Glucosamine 6-phosphate => alpha-D-Glucosamine 1-phosphate. alpha-D-Glucosamine 1-phosphate <=> D-Glucosamine 6-phosphate (R02060, EC 5.4.2.10). Catalysed by phosphoglucosamine mutase: glmM (O165_019725).
(3) alpha-D-Glucosamine 1-phosphate => N-Acetyl-alpha-D-glucosamine 1-phosphate. Acetyl-CoA + alpha-D-Glucosamine 1-phosphate <=> CoA + N-Acetyl-alpha-D-glucosamine 1-phosphate (R05332, EC 2.3.1.157). Catalysed by bifunctional UDP-N-acetylglucosamine pyrophosphorylase / glucosamine-1-phosphate N-acetyltransferase: glmU (O165_023380).
(4) N-Acetyl-alpha-D-glucosamine 1-phosphate => UDP-N-acetyl-alpha-D-glucosamine. UTP + N-Acetyl-alpha-D-glucosamine 1-phosphate <=> Diphosphate + UDP-N-acetyl-alpha-D-glucosamine (R00416, EC 2.7.7.23). Catalysed by bifunctional UDP-N-acetylglucosamine pyrophosphorylase / glucosamine-1-phosphate N-acetyltransferase: glmU.

UDP-Glc biosynthesis, Glc => UDP-Glc (module M00549, complete in this genome)
(1) alpha-D-Glucose => alpha-D-Glucose 6-phosphate. ATP + alpha-D-Glucose <=> ADP + alpha-D-Glucose 6-phosphate (R01786, EC 2.7.1.2). Catalysed by glucokinase: O165_017900.
(2) alpha-D-Glucose 6-phosphate => D-Glucose 1-phosphate. D-Glucose 1-phosphate <=> alpha-D-Glucose 6-phosphate (R00959, EC 5.4.2.2). Catalysed by phosphomannomutase / phosphoglucomutase: O165_022595.
(3) D-Glucose 1-phosphate => UDP-glucose. UTP + D-Glucose 1-phosphate <=> Diphosphate + UDP-glucose (R00289, EC 2.7.7.9). Catalysed by UTP--glucose-1-phosphate uridylyltransferase: O165_012860.

dTDP-L-Rha biosynthesis, Glc-1P => dTDP-L-Rha (module M00793, complete in this genome)
(1) D-Glucose 1-phosphate => dTDP-glucose. Reaction R02328.
(2) dTDP-glucose => dTDP-4-oxo-6-deoxy-D-glucose. dTDP-glucose <=> dTDP-4-oxo-6-deoxy-D-glucose + H2O (R06513, EC 4.2.1.46). Catalysed by dTDP-glucose 4,6-dehydratase: O165_025235.
(3) dTDP-4-oxo-6-deoxy-D-glucose <=> dTDP-4-dehydro-beta-L-rhamnose (R06514, EC 5.1.3.13). Catalysed by dTDP-4-dehydrorhamnose 3,5-epimerase: O165_002705.
(4) dTDP-4-dehydro-beta-L-rhamnose => dTDP-L-rhamnose. Reaction R02777.

UDP-GlcA/GalA biosynthesis, UDP-Glc => UDP-GlcA => UDP-GalA (module M00999, complete in this genome)
(1) UDP-glucose => UDP-glucuronate. UDP-glucose + H2O + 2 NAD+ <=> UDP-glucuronate + 2 NADH + 2 H+ (R00286, EC 1.1.1.22). Catalysed by UDPglucose 6-dehydrogenase: O165_008290.
(2) UDP-glucuronate <=> UDP-D-galacturonate (R01385, EC 5.1.3.6). Catalysed by UDP-glucuronate 4-epimerase: O165_002765, O165_008285.

UDP-MurNAc biosynthesis, anhMurNAc => UDP-MurNAc (module M00996, complete in this genome)
(1) 1,6-Anhydro-N-acetyl-beta-muramate => N-Acetylmuramic acid 6-phosphate. Reaction R12755.
(2) N-Acetylmuramic acid 6-phosphate => N-Acetylmuramate. Reaction R11785.
(3) N-Acetylmuramate => N-Acetylmuramic acid alpha-1-phosphate. N-Acetylmuramate + ATP <=> N-Acetylmuramic acid alpha-1-phosphate + ADP (R11024, EC 2.7.1.221). Catalysed by N-acetylmuramate 1-kinase: O165_025985.
(4) N-Acetylmuramic acid alpha-1-phosphate => UDP-N-acetylmuramate. N-Acetylmuramic acid alpha-1-phosphate + UTP <=> UDP-N-acetylmuramate + Diphosphate (R11025, EC 2.7.7.99). Catalysed by N-acetyl-alpha-D-muramate 1-phosphate uridylyltransferase: O165_025990.

Further reactions
* UDP-N-acetyl-alpha-D-glucosamine => UDP-2-acetamido-4-dehydro-2,6-dideoxyglucose. UDP-N-acetyl-alpha-D-glucosamine <=> UDP-2-acetamido-4-dehydro-2,6-dideoxyglucose + H2O (R10266, EC 4.2.1.135). Catalysed by UDP-N-acetylglucosamine 4,6-dehydratase: O165_002690.
* Sedoheptulose 7-phosphate <=> D-glycero-beta-D-manno-Heptose 7-phosphate (R05645, EC 5.3.1.28). Catalysed by D-sedoheptulose 7-phosphate isomerase: O165_028540.
* D-Mannose 6-phosphate <=> D-Mannose 1-phosphate (R01818, EC 5.4.2.8). Catalysed by phosphomannomutase / phosphoglucomutase: O165_022595.
* Sedoheptulose 7-phosphate <=> D-glycero-alpha-D-manno-Heptose 7-phosphate (R09769, EC 5.3.1.28). Catalysed by D-sedoheptulose 7-phosphate isomerase: O165_028540.
* N-Acetyl-D-glucosamine => N-Acetyl-alpha-D-glucosamine 1-phosphate. N-Acetyl-D-glucosamine + ATP <=> N-Acetyl-alpha-D-glucosamine 1-phosphate + ADP (R08968, EC 2.7.1.162, 2.7.1.-). Catalysed by N-acetylmuramate 1-kinase: O165_025985.
* D-Fructose => D-Fructose 6-phosphate. ATP + D-Fructose <=> ADP + D-Fructose 6-phosphate (R00760, EC 2.7.1.4). Catalysed by fructokinase: O165_006695.

Modules complete in this genome
* UDP-Glc biosynthesis, Glc => UDP-Glc (M00549)
* dTDP-L-Rha biosynthesis, Glc-1P => dTDP-L-Rha (M00793)
* UDP-GlcNAc biosynthesis, prokaryotes, Fru-6P => UDP-GlcNAc (M00909)
* UDP-MurNAc biosynthesis, Fru-6P => UDP-MurNAc (M00995)
* UDP-GlcA/GalA biosynthesis, UDP-Glc => UDP-GlcA => UDP-GalA (M00999)
* UDP-MurNAc biosynthesis, anhMurNAc => UDP-MurNAc (M00996)
* GDP-Man biosynthesis, Fru-6P => GDP-Man (M01000)
